Reactions with no subsystem in Saccharomyces cerevisiae S288C (part 120 of 122)
Subsystem of modelSCE_COL (edkerk/pcSecYeastSpecies), a genome-scale metabolic model of Saccharomyces cerevisiae S288C. It holds 21256 reactions and 874 genes.

reaction | equation | compartment | EC | gene rule | PMID
r_YLR421C_peptide_translation | 630 H2O + 315 ATP + 315 GTP + 4 Ala-tRNA(Ala) + 6 Arg-tRNA(Arg) + 10 Asn-tRNA(Asn) + 9 Asp-tRNA(Asp) + 2 Cys-tRNA(Cys) + 5 Gln-tRNA(Gln) + 21 Glu-tRNA(Glu) + 8 Gly-tRNA(Gly) + 11 Ile-tRNA(Ile) + 11 Leu-tRNA(Leu) + 11 Lys-tRNA(Lys) + 6 Met-tRNA(Met) + 7 Phe-tRNA(Phe) + 9 Pro-tRNA(Pro) + 17 Ser-tRNA(Ser) + 4 Thr-tRNA(Thr) + 4 Trp-tRNA(Trp) + 3 Tyr-tRNA(Tyr) + 9 Val-tRNA(Val) -> 630 H+ + 630 phosphate + 315 ADP + 315 GDP + 4 tRNA(Ala) + 6 tRNA(Arg) + 10 tRNA(Asn) + 9 tRNA(Asp) + 2 tRNA(Cys) + 5 tRNA(Gln) + 21 tRNA(Glu) + 8 tRNA(Gly) + 11 tRNA(Ile) + 11 tRNA(Leu) + 11 tRNA(Lys) + 6 tRNA(Met) + 7 tRNA(Phe) + 9 tRNA(Pro) + 17 tRNA(Ser) + 4 tRNA(Thr) + 4 tRNA(Trp) + 3 tRNA(Tyr) + 9 tRNA(Val) + YLR421C_peptide | cytoplasm | - | - | -
r_YLR430W_peptide_translation | 8930 H2O + 4465 ATP + 4465 GTP + 134 Ala-tRNA(Ala) + 110 Arg-tRNA(Arg) + 145 Asn-tRNA(Asn) + 133 Asp-tRNA(Asp) + 31 Cys-tRNA(Cys) + 84 Gln-tRNA(Gln) + 138 Glu-tRNA(Glu) + 87 Gly-tRNA(Gly) + 42 His-tRNA(His) + 146 Ile-tRNA(Ile) + 211 Leu-tRNA(Leu) + 188 Lys-tRNA(Lys) + 43 Met-tRNA(Met) + 102 Phe-tRNA(Phe) + 108 Pro-tRNA(Pro) + 210 Ser-tRNA(Ser) + 110 Thr-tRNA(Thr) + 19 Trp-tRNA(Trp) + 63 Tyr-tRNA(Tyr) + 128 Val-tRNA(Val) -> 8930 H+ + 8930 phosphate + 4465 ADP + 4465 GDP + 134 tRNA(Ala) + 110 tRNA(Arg) + 145 tRNA(Asn) + 133 tRNA(Asp) + 31 tRNA(Cys) + 84 tRNA(Gln) + 138 tRNA(Glu) + 87 tRNA(Gly) + 42 tRNA(His) + 146 tRNA(Ile) + 211 tRNA(Leu) + 188 tRNA(Lys) + 43 tRNA(Met) + 102 tRNA(Phe) + 108 tRNA(Pro) + 210 tRNA(Ser) + 110 tRNA(Thr) + 19 tRNA(Trp) + 63 tRNA(Tyr) + 128 tRNA(Val) + YLR430W_peptide | cytoplasm | - | - | -
r_YLR441C_peptide_translation | 1026 H2O + 513 ATP + 513 GTP + 15 Ala-tRNA(Ala) + 15 Arg-tRNA(Arg) + 11 Asn-tRNA(Asn) + 13 Asp-tRNA(Asp) + Cys-tRNA(Cys) + 11 Gln-tRNA(Gln) + 16 Glu-tRNA(Glu) + 16 Gly-tRNA(Gly) + 6 His-tRNA(His) + 14 Ile-tRNA(Ile) + 22 Leu-tRNA(Leu) + 34 Lys-tRNA(Lys) + 5 Met-tRNA(Met) + 11 Phe-tRNA(Phe) + 5 Pro-tRNA(Pro) + 16 Ser-tRNA(Ser) + 17 Thr-tRNA(Thr) + 2 Trp-tRNA(Trp) + 2 Tyr-tRNA(Tyr) + 24 Val-tRNA(Val) -> 1026 H+ + 1026 phosphate + 513 ADP + 513 GDP + 15 tRNA(Ala) + 15 tRNA(Arg) + 11 tRNA(Asn) + 13 tRNA(Asp) + tRNA(Cys) + 11 tRNA(Gln) + 16 tRNA(Glu) + 16 tRNA(Gly) + 6 tRNA(His) + 14 tRNA(Ile) + 22 tRNA(Leu) + 34 tRNA(Lys) + 5 tRNA(Met) + 11 tRNA(Phe) + 5 tRNA(Pro) + 16 tRNA(Ser) + 17 tRNA(Thr) + 2 tRNA(Trp) + 2 tRNA(Tyr) + 24 tRNA(Val) + YLR441C_peptide | cytoplasm | - | - | -
r_YLR448W_peptide_translation | 710 H2O + 355 ATP + 355 GTP + 14 Ala-tRNA(Ala) + 10 Arg-tRNA(Arg) + 7 Asn-tRNA(Asn) + 5 Asp-tRNA(Asp) + 7 Gln-tRNA(Gln) + 13 Glu-tRNA(Glu) + 7 Gly-tRNA(Gly) + 2 His-tRNA(His) + 4 Ile-tRNA(Ile) + 20 Leu-tRNA(Leu) + 26 Lys-tRNA(Lys) + 2 Met-tRNA(Met) + 7 Phe-tRNA(Phe) + 10 Pro-tRNA(Pro) + 7 Ser-tRNA(Ser) + 11 Thr-tRNA(Thr) + Trp-tRNA(Trp) + 5 Tyr-tRNA(Tyr) + 19 Val-tRNA(Val) -> 710 H+ + 710 phosphate + 355 ADP + 355 GDP + 14 tRNA(Ala) + 10 tRNA(Arg) + 7 tRNA(Asn) + 5 tRNA(Asp) + 7 tRNA(Gln) + 13 tRNA(Glu) + 7 tRNA(Gly) + 2 tRNA(His) + 4 tRNA(Ile) + 20 tRNA(Leu) + 26 tRNA(Lys) + 2 tRNA(Met) + 7 tRNA(Phe) + 10 tRNA(Pro) + 7 tRNA(Ser) + 11 tRNA(Thr) + tRNA(Trp) + 5 tRNA(Tyr) + 19 tRNA(Val) + YLR448W_peptide | cytoplasm | - | - | -
r_YLR449W_peptide_translation | 1574 H2O + 787 ATP + 787 GTP + 19 Ala-tRNA(Ala) + 12 Arg-tRNA(Arg) + 15 Asn-tRNA(Asn) + 40 Asp-tRNA(Asp) + Cys-tRNA(Cys) + 10 Gln-tRNA(Gln) + 54 Glu-tRNA(Glu) + 26 Gly-tRNA(Gly) + 3 His-tRNA(His) + 19 Ile-tRNA(Ile) + 24 Leu-tRNA(Leu) + 47 Lys-tRNA(Lys) + 7 Met-tRNA(Met) + 9 Phe-tRNA(Phe) + 22 Pro-tRNA(Pro) + 30 Ser-tRNA(Ser) + 18 Thr-tRNA(Thr) + Trp-tRNA(Trp) + 12 Tyr-tRNA(Tyr) + 24 Val-tRNA(Val) -> 1574 H+ + 1574 phosphate + 787 ADP + 787 GDP + 19 tRNA(Ala) + 12 tRNA(Arg) + 15 tRNA(Asn) + 40 tRNA(Asp) + tRNA(Cys) + 10 tRNA(Gln) + 54 tRNA(Glu) + 26 tRNA(Gly) + 3 tRNA(His) + 19 tRNA(Ile) + 24 tRNA(Leu) + 47 tRNA(Lys) + 7 tRNA(Met) + 9 tRNA(Phe) + 22 tRNA(Pro) + 30 tRNA(Ser) + 18 tRNA(Thr) + tRNA(Trp) + 12 tRNA(Tyr) + 24 tRNA(Val) + YLR449W_peptide | cytoplasm | - | - | -
r_YML024W_peptide_translation | 550 H2O + 275 ATP + 275 GTP + 6 Ala-tRNA(Ala) + 17 Arg-tRNA(Arg) + 6 Asn-tRNA(Asn) + 7 Asp-tRNA(Asp) + Cys-tRNA(Cys) + 7 Gln-tRNA(Gln) + 7 Glu-tRNA(Glu) + 6 Gly-tRNA(Gly) + His-tRNA(His) + 7 Ile-tRNA(Ile) + 15 Leu-tRNA(Leu) + 14 Lys-tRNA(Lys) + 3 Met-tRNA(Met) + 2 Phe-tRNA(Phe) + 4 Pro-tRNA(Pro) + 10 Ser-tRNA(Ser) + 8 Thr-tRNA(Thr) + 5 Tyr-tRNA(Tyr) + 11 Val-tRNA(Val) -> 550 H+ + 550 phosphate + 275 ADP + 275 GDP + 6 tRNA(Ala) + 17 tRNA(Arg) + 6 tRNA(Asn) + 7 tRNA(Asp) + tRNA(Cys) + 7 tRNA(Gln) + 7 tRNA(Glu) + 6 tRNA(Gly) + tRNA(His) + 7 tRNA(Ile) + 15 tRNA(Leu) + 14 tRNA(Lys) + 3 tRNA(Met) + 2 tRNA(Phe) + 4 tRNA(Pro) + 10 tRNA(Ser) + 8 tRNA(Thr) + 5 tRNA(Tyr) + 11 tRNA(Val) + YML024W_peptide | cytoplasm | - | - | -
r_YML026C_peptide_translation | 590 H2O + 295 ATP + 295 GTP + 7 Ala-tRNA(Ala) + 16 Arg-tRNA(Arg) + 9 Asn-tRNA(Asn) + 8 Asp-tRNA(Asp) + Cys-tRNA(Cys) + 8 Gln-tRNA(Gln) + 7 Glu-tRNA(Glu) + 10 Gly-tRNA(Gly) + 7 His-tRNA(His) + 10 Ile-tRNA(Ile) + 15 Leu-tRNA(Leu) + 11 Lys-tRNA(Lys) + 3 Met-tRNA(Met) + 3 Phe-tRNA(Phe) + 2 Pro-tRNA(Pro) + 4 Ser-tRNA(Ser) + 10 Thr-tRNA(Thr) + 2 Trp-tRNA(Trp) + 4 Tyr-tRNA(Tyr) + 10 Val-tRNA(Val) -> 590 H+ + 590 phosphate + 295 ADP + 295 GDP + 7 tRNA(Ala) + 16 tRNA(Arg) + 9 tRNA(Asn) + 8 tRNA(Asp) + tRNA(Cys) + 8 tRNA(Gln) + 7 tRNA(Glu) + 10 tRNA(Gly) + 7 tRNA(His) + 10 tRNA(Ile) + 15 tRNA(Leu) + 11 tRNA(Lys) + 3 tRNA(Met) + 3 tRNA(Phe) + 2 tRNA(Pro) + 4 tRNA(Ser) + 10 tRNA(Thr) + 2 tRNA(Trp) + 4 tRNA(Tyr) + 10 tRNA(Val) + YML026C_peptide | cytoplasm | - | - | -
r_YML063W_peptide_translation | 1026 H2O + 513 ATP + 513 GTP + 15 Ala-tRNA(Ala) + 16 Arg-tRNA(Arg) + 13 Asn-tRNA(Asn) + 13 Asp-tRNA(Asp) + Cys-tRNA(Cys) + 10 Gln-tRNA(Gln) + 16 Glu-tRNA(Glu) + 15 Gly-tRNA(Gly) + 6 His-tRNA(His) + 13 Ile-tRNA(Ile) + 23 Leu-tRNA(Leu) + 33 Lys-tRNA(Lys) + 5 Met-tRNA(Met) + 11 Phe-tRNA(Phe) + 5 Pro-tRNA(Pro) + 16 Ser-tRNA(Ser) + 16 Thr-tRNA(Thr) + 2 Trp-tRNA(Trp) + 2 Tyr-tRNA(Tyr) + 25 Val-tRNA(Val) -> 1026 H+ + 1026 phosphate + 513 ADP + 513 GDP + 15 tRNA(Ala) + 16 tRNA(Arg) + 13 tRNA(Asn) + 13 tRNA(Asp) + tRNA(Cys) + 10 tRNA(Gln) + 16 tRNA(Glu) + 15 tRNA(Gly) + 6 tRNA(His) + 13 tRNA(Ile) + 23 tRNA(Leu) + 33 tRNA(Lys) + 5 tRNA(Met) + 11 tRNA(Phe) + 5 tRNA(Pro) + 16 tRNA(Ser) + 16 tRNA(Thr) + 2 tRNA(Trp) + 2 tRNA(Tyr) + 25 tRNA(Val) + YML063W_peptide | cytoplasm | - | - | -
r_YML073C_peptide_translation | 710 H2O + 355 ATP + 355 GTP + 16 Ala-tRNA(Ala) + 10 Arg-tRNA(Arg) + 8 Asn-tRNA(Asn) + 5 Asp-tRNA(Asp) + 6 Gln-tRNA(Gln) + 13 Glu-tRNA(Glu) + 7 Gly-tRNA(Gly) + 2 His-tRNA(His) + 6 Ile-tRNA(Ile) + 19 Leu-tRNA(Leu) + 27 Lys-tRNA(Lys) + 3 Met-tRNA(Met) + 7 Phe-tRNA(Phe) + 9 Pro-tRNA(Pro) + 9 Ser-tRNA(Ser) + 7 Thr-tRNA(Thr) + Trp-tRNA(Trp) + 5 Tyr-tRNA(Tyr) + 17 Val-tRNA(Val) -> 710 H+ + 710 phosphate + 355 ADP + 355 GDP + 16 tRNA(Ala) + 10 tRNA(Arg) + 8 tRNA(Asn) + 5 tRNA(Asp) + 6 tRNA(Gln) + 13 tRNA(Glu) + 7 tRNA(Gly) + 2 tRNA(His) + 6 tRNA(Ile) + 19 tRNA(Leu) + 27 tRNA(Lys) + 3 tRNA(Met) + 7 tRNA(Phe) + 9 tRNA(Pro) + 9 tRNA(Ser) + 7 tRNA(Thr) + tRNA(Trp) + 5 tRNA(Tyr) + 17 tRNA(Val) + YML073C_peptide | cytoplasm | - | - | -
r_YML074C_peptide_translation | 1650 H2O + 825 ATP + 825 GTP + 18 Ala-tRNA(Ala) + 12 Arg-tRNA(Arg) + 10 Asn-tRNA(Asn) + 45 Asp-tRNA(Asp) + 12 Gln-tRNA(Gln) + 73 Glu-tRNA(Glu) + 28 Gly-tRNA(Gly) + 3 His-tRNA(His) + 24 Ile-tRNA(Ile) + 22 Leu-tRNA(Leu) + 48 Lys-tRNA(Lys) + 9 Met-tRNA(Met) + 11 Phe-tRNA(Phe) + 24 Pro-tRNA(Pro) + 22 Ser-tRNA(Ser) + 17 Thr-tRNA(Thr) + Trp-tRNA(Trp) + 10 Tyr-tRNA(Tyr) + 23 Val-tRNA(Val) -> 1650 H+ + 1650 phosphate + 825 ADP + 825 GDP + 18 tRNA(Ala) + 12 tRNA(Arg) + 10 tRNA(Asn) + 45 tRNA(Asp) + 12 tRNA(Gln) + 73 tRNA(Glu) + 28 tRNA(Gly) + 3 tRNA(His) + 24 tRNA(Ile) + 22 tRNA(Leu) + 48 tRNA(Lys) + 9 tRNA(Met) + 11 tRNA(Phe) + 24 tRNA(Pro) + 22 tRNA(Ser) + 17 tRNA(Thr) + tRNA(Trp) + 10 tRNA(Tyr) + 23 tRNA(Val) + YML074C_peptide | cytoplasm | - | - | -
r_YML092C_peptide_translation | 1006 H2O + 503 ATP + 503 GTP + 18 Ala-tRNA(Ala) + 9 Arg-tRNA(Arg) + 6 Asn-tRNA(Asn) + 14 Asp-tRNA(Asp) + 6 Gln-tRNA(Gln) + 17 Glu-tRNA(Glu) + 23 Gly-tRNA(Gly) + 3 His-tRNA(His) + 15 Ile-tRNA(Ile) + 26 Leu-tRNA(Leu) + 18 Lys-tRNA(Lys) + 5 Met-tRNA(Met) + 9 Phe-tRNA(Phe) + 12 Pro-tRNA(Pro) + 23 Ser-tRNA(Ser) + 19 Thr-tRNA(Thr) + 2 Trp-tRNA(Trp) + 10 Tyr-tRNA(Tyr) + 16 Val-tRNA(Val) -> 1006 H+ + 1006 phosphate + 503 ADP + 503 GDP + 18 tRNA(Ala) + 9 tRNA(Arg) + 6 tRNA(Asn) + 14 tRNA(Asp) + 6 tRNA(Gln) + 17 tRNA(Glu) + 23 tRNA(Gly) + 3 tRNA(His) + 15 tRNA(Ile) + 26 tRNA(Leu) + 18 tRNA(Lys) + 5 tRNA(Met) + 9 tRNA(Phe) + 12 tRNA(Pro) + 23 tRNA(Ser) + 19 tRNA(Thr) + 2 tRNA(Trp) + 10 tRNA(Tyr) + 16 tRNA(Val) + YML092C_peptide | cytoplasm | - | - | -
r_YML093W_peptide_translation | 3602 H2O + 1801 ATP + 1801 GTP + 53 Ala-tRNA(Ala) + 56 Arg-tRNA(Arg) + 63 Asn-tRNA(Asn) + 89 Asp-tRNA(Asp) + 40 Gln-tRNA(Gln) + 113 Glu-tRNA(Glu) + 38 Gly-tRNA(Gly) + 11 His-tRNA(His) + 38 Ile-tRNA(Ile) + 59 Leu-tRNA(Leu) + 99 Lys-tRNA(Lys) + 27 Met-tRNA(Met) + 18 Phe-tRNA(Phe) + 25 Pro-tRNA(Pro) + 74 Ser-tRNA(Ser) + 39 Thr-tRNA(Thr) + 7 Trp-tRNA(Trp) + 12 Tyr-tRNA(Tyr) + 39 Val-tRNA(Val) -> 3602 H+ + 3602 phosphate + 1801 ADP + 1801 GDP + 53 tRNA(Ala) + 56 tRNA(Arg) + 63 tRNA(Asn) + 89 tRNA(Asp) + 40 tRNA(Gln) + 113 tRNA(Glu) + 38 tRNA(Gly) + 11 tRNA(His) + 38 tRNA(Ile) + 59 tRNA(Leu) + 99 tRNA(Lys) + 27 tRNA(Met) + 18 tRNA(Phe) + 25 tRNA(Pro) + 74 tRNA(Ser) + 39 tRNA(Thr) + 7 tRNA(Trp) + 12 tRNA(Tyr) + 39 tRNA(Val) + YML093W_peptide | cytoplasm | - | - | -
r_YMR049C_peptide_translation | 3234 H2O + 1617 ATP + 1617 GTP + 43 Ala-tRNA(Ala) + 38 Arg-tRNA(Arg) + 41 Asn-tRNA(Asn) + 72 Asp-tRNA(Asp) + 5 Cys-tRNA(Cys) + 19 Gln-tRNA(Gln) + 74 Glu-tRNA(Glu) + 41 Gly-tRNA(Gly) + 19 His-tRNA(His) + 53 Ile-tRNA(Ile) + 67 Leu-tRNA(Leu) + 69 Lys-tRNA(Lys) + 14 Met-tRNA(Met) + 19 Phe-tRNA(Phe) + 48 Pro-tRNA(Pro) + 64 Ser-tRNA(Ser) + 40 Thr-tRNA(Thr) + 14 Trp-tRNA(Trp) + 27 Tyr-tRNA(Tyr) + 41 Val-tRNA(Val) -> 3234 H+ + 3234 phosphate + 1617 ADP + 1617 GDP + 43 tRNA(Ala) + 38 tRNA(Arg) + 41 tRNA(Asn) + 72 tRNA(Asp) + 5 tRNA(Cys) + 19 tRNA(Gln) + 74 tRNA(Glu) + 41 tRNA(Gly) + 19 tRNA(His) + 53 tRNA(Ile) + 67 tRNA(Leu) + 69 tRNA(Lys) + 14 tRNA(Met) + 19 tRNA(Phe) + 48 tRNA(Pro) + 64 tRNA(Ser) + 40 tRNA(Thr) + 14 tRNA(Trp) + 27 tRNA(Tyr) + 41 tRNA(Val) + YMR049C_peptide | cytoplasm | - | - | -
r_YMR093W_peptide_translation | 2058 H2O + 1029 ATP + 1029 GTP + 35 Ala-tRNA(Ala) + 33 Arg-tRNA(Arg) + 27 Asn-tRNA(Asn) + 27 Asp-tRNA(Asp) + 5 Cys-tRNA(Cys) + 24 Gln-tRNA(Gln) + 24 Glu-tRNA(Glu) + 24 Gly-tRNA(Gly) + 15 His-tRNA(His) + 24 Ile-tRNA(Ile) + 47 Leu-tRNA(Leu) + 31 Lys-tRNA(Lys) + 9 Met-tRNA(Met) + 20 Phe-tRNA(Phe) + 22 Pro-tRNA(Pro) + 52 Ser-tRNA(Ser) + 35 Thr-tRNA(Thr) + 7 Trp-tRNA(Trp) + 15 Tyr-tRNA(Tyr) + 38 Val-tRNA(Val) -> 2058 H+ + 2058 phosphate + 1029 ADP + 1029 GDP + 35 tRNA(Ala) + 33 tRNA(Arg) + 27 tRNA(Asn) + 27 tRNA(Asp) + 5 tRNA(Cys) + 24 tRNA(Gln) + 24 tRNA(Glu) + 24 tRNA(Gly) + 15 tRNA(His) + 24 tRNA(Ile) + 47 tRNA(Leu) + 31 tRNA(Lys) + 9 tRNA(Met) + 20 tRNA(Phe) + 22 tRNA(Pro) + 52 tRNA(Ser) + 35 tRNA(Thr) + 7 tRNA(Trp) + 15 tRNA(Tyr) + 38 tRNA(Val) + YMR093W_peptide | cytoplasm | - | - | -
r_YMR116C_peptide_translation | 1282 H2O + 641 ATP + 641 GTP + 35 Ala-tRNA(Ala) + 10 Arg-tRNA(Arg) + 15 Asn-tRNA(Asn) + 25 Asp-tRNA(Asp) + 2 Cys-tRNA(Cys) + 12 Gln-tRNA(Gln) + 9 Glu-tRNA(Glu) + 22 Gly-tRNA(Gly) + 7 His-tRNA(His) + 16 Ile-tRNA(Ile) + 29 Leu-tRNA(Leu) + 19 Lys-tRNA(Lys) + 8 Met-tRNA(Met) + 10 Phe-tRNA(Phe) + 8 Pro-tRNA(Pro) + 28 Ser-tRNA(Ser) + 23 Thr-tRNA(Thr) + 11 Trp-tRNA(Trp) + 7 Tyr-tRNA(Tyr) + 24 Val-tRNA(Val) -> 1282 H+ + 1282 phosphate + 641 ADP + 641 GDP + 35 tRNA(Ala) + 10 tRNA(Arg) + 15 tRNA(Asn) + 25 tRNA(Asp) + 2 tRNA(Cys) + 12 tRNA(Gln) + 9 tRNA(Glu) + 22 tRNA(Gly) + 7 tRNA(His) + 16 tRNA(Ile) + 29 tRNA(Leu) + 19 tRNA(Lys) + 8 tRNA(Met) + 10 tRNA(Phe) + 8 tRNA(Pro) + 28 tRNA(Ser) + 23 tRNA(Thr) + 11 tRNA(Trp) + 7 tRNA(Tyr) + 24 tRNA(Val) + YMR116C_peptide | cytoplasm | - | - | -
r_YMR121C_peptide_translation | 822 H2O + 411 ATP + 411 GTP + 15 Ala-tRNA(Ala) + 33 Arg-tRNA(Arg) + 13 Asn-tRNA(Asn) + 5 Asp-tRNA(Asp) + Cys-tRNA(Cys) + 9 Gln-tRNA(Gln) + 9 Glu-tRNA(Glu) + 13 Gly-tRNA(Gly) + 5 His-tRNA(His) + 6 Ile-tRNA(Ile) + 13 Leu-tRNA(Leu) + 22 Lys-tRNA(Lys) + 2 Met-tRNA(Met) + 4 Phe-tRNA(Phe) + 7 Pro-tRNA(Pro) + 6 Ser-tRNA(Ser) + 10 Thr-tRNA(Thr) + 5 Trp-tRNA(Trp) + 12 Tyr-tRNA(Tyr) + 15 Val-tRNA(Val) -> 822 H+ + 822 phosphate + 411 ADP + 411 GDP + 15 tRNA(Ala) + 33 tRNA(Arg) + 13 tRNA(Asn) + 5 tRNA(Asp) + tRNA(Cys) + 9 tRNA(Gln) + 9 tRNA(Glu) + 13 tRNA(Gly) + 5 tRNA(His) + 6 tRNA(Ile) + 13 tRNA(Leu) + 22 tRNA(Lys) + 2 tRNA(Met) + 4 tRNA(Phe) + 7 tRNA(Pro) + 6 tRNA(Ser) + 10 tRNA(Thr) + 5 tRNA(Trp) + 12 tRNA(Tyr) + 15 tRNA(Val) + YMR121C_peptide | cytoplasm | - | - | -
r_YMR128W_peptide_translation | 5074 H2O + 2537 ATP + 2537 GTP + 58 Ala-tRNA(Ala) + 69 Arg-tRNA(Arg) + 60 Asn-tRNA(Asn) + 81 Asp-tRNA(Asp) + 10 Cys-tRNA(Cys) + 47 Gln-tRNA(Gln) + 128 Glu-tRNA(Glu) + 69 Gly-tRNA(Gly) + 25 His-tRNA(His) + 81 Ile-tRNA(Ile) + 98 Leu-tRNA(Leu) + 123 Lys-tRNA(Lys) + 34 Met-tRNA(Met) + 56 Phe-tRNA(Phe) + 64 Pro-tRNA(Pro) + 87 Ser-tRNA(Ser) + 66 Thr-tRNA(Thr) + 6 Trp-tRNA(Trp) + 35 Tyr-tRNA(Tyr) + 71 Val-tRNA(Val) -> 5074 H+ + 5074 phosphate + 2537 ADP + 2537 GDP + 58 tRNA(Ala) + 69 tRNA(Arg) + 60 tRNA(Asn) + 81 tRNA(Asp) + 10 tRNA(Cys) + 47 tRNA(Gln) + 128 tRNA(Glu) + 69 tRNA(Gly) + 25 tRNA(His) + 81 tRNA(Ile) + 98 tRNA(Leu) + 123 tRNA(Lys) + 34 tRNA(Met) + 56 tRNA(Phe) + 64 tRNA(Pro) + 87 tRNA(Ser) + 66 tRNA(Thr) + 6 tRNA(Trp) + 35 tRNA(Tyr) + 71 tRNA(Val) + YMR128W_peptide | cytoplasm | - | - | -
r_YMR142C_peptide_translation | 802 H2O + 401 ATP + 401 GTP + 33 Ala-tRNA(Ala) + 26 Arg-tRNA(Arg) + 8 Asn-tRNA(Asn) + 7 Asp-tRNA(Asp) + 9 Gln-tRNA(Gln) + 14 Glu-tRNA(Glu) + 8 Gly-tRNA(Gly) + 4 His-tRNA(His) + 10 Ile-tRNA(Ile) + 11 Leu-tRNA(Leu) + 20 Lys-tRNA(Lys) + 2 Met-tRNA(Met) + 8 Phe-tRNA(Phe) + 9 Pro-tRNA(Pro) + 6 Ser-tRNA(Ser) + 7 Thr-tRNA(Thr) + Trp-tRNA(Trp) + 3 Tyr-tRNA(Tyr) + 14 Val-tRNA(Val) -> 802 H+ + 802 phosphate + 401 ADP + 401 GDP + 33 tRNA(Ala) + 26 tRNA(Arg) + 8 tRNA(Asn) + 7 tRNA(Asp) + 9 tRNA(Gln) + 14 tRNA(Glu) + 8 tRNA(Gly) + 4 tRNA(His) + 10 tRNA(Ile) + 11 tRNA(Leu) + 20 tRNA(Lys) + 2 tRNA(Met) + 8 tRNA(Phe) + 9 tRNA(Pro) + 6 tRNA(Ser) + 7 tRNA(Thr) + tRNA(Trp) + 3 tRNA(Tyr) + 14 tRNA(Val) + YMR142C_peptide | cytoplasm | - | - | -
r_YMR143W_peptide_translation | 578 H2O + 289 ATP + 289 GTP + 12 Ala-tRNA(Ala) + 10 Arg-tRNA(Arg) + 3 Asn-tRNA(Asn) + 5 Asp-tRNA(Asp) + 6 Gln-tRNA(Gln) + 6 Glu-tRNA(Glu) + 12 Gly-tRNA(Gly) + 3 His-tRNA(His) + 8 Ile-tRNA(Ile) + 11 Leu-tRNA(Leu) + 17 Lys-tRNA(Lys) + 2 Met-tRNA(Met) + 6 Phe-tRNA(Phe) + 6 Pro-tRNA(Pro) + 11 Ser-tRNA(Ser) + 6 Thr-tRNA(Thr) + 6 Tyr-tRNA(Tyr) + 14 Val-tRNA(Val) -> 578 H+ + 578 phosphate + 289 ADP + 289 GDP + 12 tRNA(Ala) + 10 tRNA(Arg) + 3 tRNA(Asn) + 5 tRNA(Asp) + 6 tRNA(Gln) + 6 tRNA(Glu) + 12 tRNA(Gly) + 3 tRNA(His) + 8 tRNA(Ile) + 11 tRNA(Leu) + 17 tRNA(Lys) + 2 tRNA(Met) + 6 tRNA(Phe) + 6 tRNA(Pro) + 11 tRNA(Ser) + 6 tRNA(Thr) + 6 tRNA(Tyr) + 14 tRNA(Val) + YMR143W_peptide | cytoplasm | - | - | -
r_YMR194W_peptide_translation | 406 H2O + 203 ATP + 203 GTP + 11 Ala-tRNA(Ala) + 12 Arg-tRNA(Arg) + 5 Asn-tRNA(Asn) + Asp-tRNA(Asp) + 5 Glu-tRNA(Glu) + 7 Gly-tRNA(Gly) + His-tRNA(His) + 8 Ile-tRNA(Ile) + 6 Leu-tRNA(Leu) + 14 Lys-tRNA(Lys) + 4 Met-tRNA(Met) + 2 Phe-tRNA(Phe) + 3 Pro-tRNA(Pro) + 8 Ser-tRNA(Ser) + 6 Thr-tRNA(Thr) + 2 Tyr-tRNA(Tyr) + 6 Val-tRNA(Val) -> 406 H+ + 406 phosphate + 203 ADP + 203 GDP + 11 tRNA(Ala) + 12 tRNA(Arg) + 5 tRNA(Asn) + tRNA(Asp) + 5 tRNA(Glu) + 7 tRNA(Gly) + tRNA(His) + 8 tRNA(Ile) + 6 tRNA(Leu) + 14 tRNA(Lys) + 4 tRNA(Met) + 2 tRNA(Phe) + 3 tRNA(Pro) + 8 tRNA(Ser) + 6 tRNA(Thr) + 2 tRNA(Tyr) + 6 tRNA(Val) + YMR194W_peptide | cytoplasm | - | - | -
r_YMR229C_peptide_translation | 6922 H2O + 3461 ATP + 3461 GTP + 97 Ala-tRNA(Ala) + 66 Arg-tRNA(Arg) + 83 Asn-tRNA(Asn) + 128 Asp-tRNA(Asp) + 12 Cys-tRNA(Cys) + 43 Gln-tRNA(Gln) + 144 Glu-tRNA(Glu) + 88 Gly-tRNA(Gly) + 31 His-tRNA(His) + 131 Ile-tRNA(Ile) + 159 Leu-tRNA(Leu) + 181 Lys-tRNA(Lys) + 13 Met-tRNA(Met) + 69 Phe-tRNA(Phe) + 50 Pro-tRNA(Pro) + 162 Ser-tRNA(Ser) + 98 Thr-tRNA(Thr) + 11 Trp-tRNA(Trp) + 34 Tyr-tRNA(Tyr) + 130 Val-tRNA(Val) -> 6922 H+ + 6922 phosphate + 3461 ADP + 3461 GDP + 97 tRNA(Ala) + 66 tRNA(Arg) + 83 tRNA(Asn) + 128 tRNA(Asp) + 12 tRNA(Cys) + 43 tRNA(Gln) + 144 tRNA(Glu) + 88 tRNA(Gly) + 31 tRNA(His) + 131 tRNA(Ile) + 159 tRNA(Leu) + 181 tRNA(Lys) + 13 tRNA(Met) + 69 tRNA(Phe) + 50 tRNA(Pro) + 162 tRNA(Ser) + 98 tRNA(Thr) + 11 tRNA(Trp) + 34 tRNA(Tyr) + 130 tRNA(Val) + YMR229C_peptide | cytoplasm | - | - | -
r_YMR230W_peptide_translation | 426 H2O + 213 ATP + 213 GTP + 3 Ala-tRNA(Ala) + 6 Arg-tRNA(Arg) + 5 Asn-tRNA(Asn) + 2 Asp-tRNA(Asp) + 10 Gln-tRNA(Gln) + 10 Glu-tRNA(Glu) + 4 Gly-tRNA(Gly) + 3 His-tRNA(His) + 5 Ile-tRNA(Ile) + 9 Leu-tRNA(Leu) + 9 Lys-tRNA(Lys) + 3 Met-tRNA(Met) + 3 Phe-tRNA(Phe) + 5 Pro-tRNA(Pro) + 4 Ser-tRNA(Ser) + 6 Thr-tRNA(Thr) + Trp-tRNA(Trp) + 11 Tyr-tRNA(Tyr) + 7 Val-tRNA(Val) -> 426 H+ + 426 phosphate + 213 ADP + 213 GDP + 3 tRNA(Ala) + 6 tRNA(Arg) + 5 tRNA(Asn) + 2 tRNA(Asp) + 10 tRNA(Gln) + 10 tRNA(Glu) + 4 tRNA(Gly) + 3 tRNA(His) + 5 tRNA(Ile) + 9 tRNA(Leu) + 9 tRNA(Lys) + 3 tRNA(Met) + 3 tRNA(Phe) + 5 tRNA(Pro) + 4 tRNA(Ser) + 6 tRNA(Thr) + tRNA(Trp) + 11 tRNA(Tyr) + 7 tRNA(Val) + YMR230W_peptide | cytoplasm | - | - | -
r_YMR242C_peptide_translation | 694 H2O + 347 ATP + 347 GTP + 12 Ala-tRNA(Ala) + 16 Arg-tRNA(Arg) + 5 Asn-tRNA(Asn) + 5 Asp-tRNA(Asp) + 7 Gln-tRNA(Gln) + 10 Glu-tRNA(Glu) + 4 Gly-tRNA(Gly) + 7 His-tRNA(His) + 10 Ile-tRNA(Ile) + 9 Leu-tRNA(Leu) + 19 Lys-tRNA(Lys) + 5 Met-tRNA(Met) + 10 Phe-tRNA(Phe) + 7 Pro-tRNA(Pro) + 12 Ser-tRNA(Ser) + 9 Thr-tRNA(Thr) + 2 Trp-tRNA(Trp) + 9 Tyr-tRNA(Tyr) + 15 Val-tRNA(Val) -> 694 H+ + 694 phosphate + 347 ADP + 347 GDP + 12 tRNA(Ala) + 16 tRNA(Arg) + 5 tRNA(Asn) + 5 tRNA(Asp) + 7 tRNA(Gln) + 10 tRNA(Glu) + 4 tRNA(Gly) + 7 tRNA(His) + 10 tRNA(Ile) + 9 tRNA(Leu) + 19 tRNA(Lys) + 5 tRNA(Met) + 10 tRNA(Phe) + 7 tRNA(Pro) + 12 tRNA(Ser) + 9 tRNA(Thr) + 2 tRNA(Trp) + 9 tRNA(Tyr) + 15 tRNA(Val) + YMR242C_peptide | cytoplasm | - | - | -
r_YMR285C_peptide_translation | 2066 H2O + 1033 ATP + 1033 GTP + 23 Ala-tRNA(Ala) + 26 Arg-tRNA(Arg) + 26 Asn-tRNA(Asn) + 35 Asp-tRNA(Asp) + 10 Cys-tRNA(Cys) + 21 Gln-tRNA(Gln) + 39 Glu-tRNA(Glu) + 30 Gly-tRNA(Gly) + 19 His-tRNA(His) + 18 Ile-tRNA(Ile) + 42 Leu-tRNA(Leu) + 50 Lys-tRNA(Lys) + 15 Met-tRNA(Met) + 24 Phe-tRNA(Phe) + 24 Pro-tRNA(Pro) + 33 Ser-tRNA(Ser) + 21 Thr-tRNA(Thr) + 8 Trp-tRNA(Trp) + 19 Tyr-tRNA(Tyr) + 33 Val-tRNA(Val) -> 2066 H+ + 2066 phosphate + 1033 ADP + 1033 GDP + 23 tRNA(Ala) + 26 tRNA(Arg) + 26 tRNA(Asn) + 35 tRNA(Asp) + 10 tRNA(Cys) + 21 tRNA(Gln) + 39 tRNA(Glu) + 30 tRNA(Gly) + 19 tRNA(His) + 18 tRNA(Ile) + 42 tRNA(Leu) + 50 tRNA(Lys) + 15 tRNA(Met) + 24 tRNA(Phe) + 24 tRNA(Pro) + 33 tRNA(Ser) + 21 tRNA(Thr) + 8 tRNA(Trp) + 19 tRNA(Tyr) + 33 tRNA(Val) + YMR285C_peptide | cytoplasm | - | - | -
r_YMR290C_peptide_translation | 2026 H2O + 1013 ATP + 1013 GTP + 34 Ala-tRNA(Ala) + 28 Arg-tRNA(Arg) + 23 Asn-tRNA(Asn) + 24 Asp-tRNA(Asp) + 5 Cys-tRNA(Cys) + 22 Gln-tRNA(Gln) + 33 Glu-tRNA(Glu) + 31 Gly-tRNA(Gly) + 8 His-tRNA(His) + 34 Ile-tRNA(Ile) + 53 Leu-tRNA(Leu) + 45 Lys-tRNA(Lys) + 10 Met-tRNA(Met) + 24 Phe-tRNA(Phe) + 26 Pro-tRNA(Pro) + 29 Ser-tRNA(Ser) + 35 Thr-tRNA(Thr) + Trp-tRNA(Trp) + 14 Tyr-tRNA(Tyr) + 27 Val-tRNA(Val) -> 2026 H+ + 2026 phosphate + 1013 ADP + 1013 GDP + 34 tRNA(Ala) + 28 tRNA(Arg) + 23 tRNA(Asn) + 24 tRNA(Asp) + 5 tRNA(Cys) + 22 tRNA(Gln) + 33 tRNA(Glu) + 31 tRNA(Gly) + 8 tRNA(His) + 34 tRNA(Ile) + 53 tRNA(Leu) + 45 tRNA(Lys) + 10 tRNA(Met) + 24 tRNA(Phe) + 26 tRNA(Pro) + 29 tRNA(Ser) + 35 tRNA(Thr) + tRNA(Trp) + 14 tRNA(Tyr) + 27 tRNA(Val) + YMR290C_peptide | cytoplasm | - | - | -
r_YMR314W_peptide_translation | 942 H2O + 471 ATP + 471 GTP + 20 Ala-tRNA(Ala) + 12 Arg-tRNA(Arg) + 11 Asn-tRNA(Asn) + 14 Asp-tRNA(Asp) + 3 Cys-tRNA(Cys) + 10 Gln-tRNA(Gln) + 12 Glu-tRNA(Glu) + 21 Gly-tRNA(Gly) + 4 His-tRNA(His) + 14 Ile-tRNA(Ile) + 26 Leu-tRNA(Leu) + 14 Lys-tRNA(Lys) + 3 Met-tRNA(Met) + 7 Phe-tRNA(Phe) + 6 Pro-tRNA(Pro) + 17 Ser-tRNA(Ser) + 14 Thr-tRNA(Thr) + 12 Tyr-tRNA(Tyr) + 15 Val-tRNA(Val) -> 942 H+ + 942 phosphate + 471 ADP + 471 GDP + 20 tRNA(Ala) + 12 tRNA(Arg) + 11 tRNA(Asn) + 14 tRNA(Asp) + 3 tRNA(Cys) + 10 tRNA(Gln) + 12 tRNA(Glu) + 21 tRNA(Gly) + 4 tRNA(His) + 14 tRNA(Ile) + 26 tRNA(Leu) + 14 tRNA(Lys) + 3 tRNA(Met) + 7 tRNA(Phe) + 6 tRNA(Pro) + 17 tRNA(Ser) + 14 tRNA(Thr) + 12 tRNA(Tyr) + 15 tRNA(Val) + YMR314W_peptide | cytoplasm | - | - | -
r_YNL002C_peptide_translation | 1294 H2O + 647 ATP + 647 GTP + 21 Ala-tRNA(Ala) + 25 Arg-tRNA(Arg) + 21 Asn-tRNA(Asn) + 13 Asp-tRNA(Asp) + 2 Cys-tRNA(Cys) + 10 Gln-tRNA(Gln) + 34 Glu-tRNA(Glu) + 14 Gly-tRNA(Gly) + 4 His-tRNA(His) + 29 Ile-tRNA(Ile) + 30 Leu-tRNA(Leu) + 33 Lys-tRNA(Lys) + 3 Met-tRNA(Met) + 11 Phe-tRNA(Phe) + 10 Pro-tRNA(Pro) + 22 Ser-tRNA(Ser) + 16 Thr-tRNA(Thr) + 4 Tyr-tRNA(Tyr) + 21 Val-tRNA(Val) -> 1294 H+ + 1294 phosphate + 647 ADP + 647 GDP + 21 tRNA(Ala) + 25 tRNA(Arg) + 21 tRNA(Asn) + 13 tRNA(Asp) + 2 tRNA(Cys) + 10 tRNA(Gln) + 34 tRNA(Glu) + 14 tRNA(Gly) + 4 tRNA(His) + 29 tRNA(Ile) + 30 tRNA(Leu) + 33 tRNA(Lys) + 3 tRNA(Met) + 11 tRNA(Phe) + 10 tRNA(Pro) + 22 tRNA(Ser) + 16 tRNA(Thr) + 4 tRNA(Tyr) + 21 tRNA(Val) + YNL002C_peptide | cytoplasm | - | - | -
r_YNL061W_peptide_translation | 2478 H2O + 1239 ATP + 1239 GTP + 52 Ala-tRNA(Ala) + 33 Arg-tRNA(Arg) + 28 Asn-tRNA(Asn) + 49 Asp-tRNA(Asp) + 7 Cys-tRNA(Cys) + 19 Gln-tRNA(Gln) + 73 Glu-tRNA(Glu) + 31 Gly-tRNA(Gly) + 10 His-tRNA(His) + 31 Ile-tRNA(Ile) + 48 Leu-tRNA(Leu) + 57 Lys-tRNA(Lys) + 12 Met-tRNA(Met) + 26 Phe-tRNA(Phe) + 27 Pro-tRNA(Pro) + 35 Ser-tRNA(Ser) + 31 Thr-tRNA(Thr) + Trp-tRNA(Trp) + 16 Tyr-tRNA(Tyr) + 33 Val-tRNA(Val) -> 2478 H+ + 2478 phosphate + 1239 ADP + 1239 GDP + 52 tRNA(Ala) + 33 tRNA(Arg) + 28 tRNA(Asn) + 49 tRNA(Asp) + 7 tRNA(Cys) + 19 tRNA(Gln) + 73 tRNA(Glu) + 31 tRNA(Gly) + 10 tRNA(His) + 31 tRNA(Ile) + 48 tRNA(Leu) + 57 tRNA(Lys) + 12 tRNA(Met) + 26 tRNA(Phe) + 27 tRNA(Pro) + 35 tRNA(Ser) + 31 tRNA(Thr) + tRNA(Trp) + 16 tRNA(Tyr) + 33 tRNA(Val) + YNL061W_peptide | cytoplasm | - | - | -
r_YNL067W_peptide_translation | 770 H2O + 385 ATP + 385 GTP + 7 Ala-tRNA(Ala) + 11 Arg-tRNA(Arg) + 13 Asn-tRNA(Asn) + 12 Asp-tRNA(Asp) + Cys-tRNA(Cys) + 7 Gln-tRNA(Gln) + 9 Glu-tRNA(Glu) + 12 Gly-tRNA(Gly) + 5 His-tRNA(His) + 18 Ile-tRNA(Ile) + 9 Leu-tRNA(Leu) + 20 Lys-tRNA(Lys) + 5 Met-tRNA(Met) + 7 Phe-tRNA(Phe) + 4 Pro-tRNA(Pro) + 8 Ser-tRNA(Ser) + 11 Thr-tRNA(Thr) + 6 Tyr-tRNA(Tyr) + 27 Val-tRNA(Val) -> 770 H+ + 770 phosphate + 385 ADP + 385 GDP + 7 tRNA(Ala) + 11 tRNA(Arg) + 13 tRNA(Asn) + 12 tRNA(Asp) + tRNA(Cys) + 7 tRNA(Gln) + 9 tRNA(Glu) + 12 tRNA(Gly) + 5 tRNA(His) + 18 tRNA(Ile) + 9 tRNA(Leu) + 20 tRNA(Lys) + 5 tRNA(Met) + 7 tRNA(Phe) + 4 tRNA(Pro) + 8 tRNA(Ser) + 11 tRNA(Thr) + 6 tRNA(Tyr) + 27 tRNA(Val) + YNL067W_peptide | cytoplasm | - | - | -
r_YNL069C_peptide_translation | 798 H2O + 399 ATP + 399 GTP + 23 Ala-tRNA(Ala) + 17 Arg-tRNA(Arg) + 4 Asn-tRNA(Asn) + 7 Asp-tRNA(Asp) + 5 Gln-tRNA(Gln) + 8 Glu-tRNA(Glu) + 11 Gly-tRNA(Gly) + 4 His-tRNA(His) + 8 Ile-tRNA(Ile) + 17 Leu-tRNA(Leu) + 26 Lys-tRNA(Lys) + 3 Met-tRNA(Met) + 9 Phe-tRNA(Phe) + 8 Pro-tRNA(Pro) + 14 Ser-tRNA(Ser) + 8 Thr-tRNA(Thr) + Trp-tRNA(Trp) + 8 Tyr-tRNA(Tyr) + 18 Val-tRNA(Val) -> 798 H+ + 798 phosphate + 399 ADP + 399 GDP + 23 tRNA(Ala) + 17 tRNA(Arg) + 4 tRNA(Asn) + 7 tRNA(Asp) + 5 tRNA(Gln) + 8 tRNA(Glu) + 11 tRNA(Gly) + 4 tRNA(His) + 8 tRNA(Ile) + 17 tRNA(Leu) + 26 tRNA(Lys) + 3 tRNA(Met) + 9 tRNA(Phe) + 8 tRNA(Pro) + 14 tRNA(Ser) + 8 tRNA(Thr) + tRNA(Trp) + 8 tRNA(Tyr) + 18 tRNA(Val) + YNL069C_peptide | cytoplasm | - | - | -
r_YNL075W_peptide_translation | 1166 H2O + 583 ATP + 583 GTP + 19 Ala-tRNA(Ala) + 27 Arg-tRNA(Arg) + 13 Asn-tRNA(Asn) + 19 Asp-tRNA(Asp) + 2 Cys-tRNA(Cys) + 17 Gln-tRNA(Gln) + 21 Glu-tRNA(Glu) + 13 Gly-tRNA(Gly) + 9 His-tRNA(His) + 15 Ile-tRNA(Ile) + 29 Leu-tRNA(Leu) + 18 Lys-tRNA(Lys) + 6 Met-tRNA(Met) + 13 Phe-tRNA(Phe) + 12 Pro-tRNA(Pro) + 15 Ser-tRNA(Ser) + 15 Thr-tRNA(Thr) + Trp-tRNA(Trp) + 7 Tyr-tRNA(Tyr) + 20 Val-tRNA(Val) -> 1166 H+ + 1166 phosphate + 583 ADP + 583 GDP + 19 tRNA(Ala) + 27 tRNA(Arg) + 13 tRNA(Asn) + 19 tRNA(Asp) + 2 tRNA(Cys) + 17 tRNA(Gln) + 21 tRNA(Glu) + 13 tRNA(Gly) + 9 tRNA(His) + 15 tRNA(Ile) + 29 tRNA(Leu) + 18 tRNA(Lys) + 6 tRNA(Met) + 13 tRNA(Phe) + 12 tRNA(Pro) + 15 tRNA(Ser) + 15 tRNA(Thr) + tRNA(Trp) + 7 tRNA(Tyr) + 20 tRNA(Val) + YNL075W_peptide | cytoplasm | - | - | -
r_YNL096C_peptide_translation | 766 H2O + 383 ATP + 383 GTP + 9 Ala-tRNA(Ala) + 13 Arg-tRNA(Arg) + 3 Asn-tRNA(Asn) + 9 Asp-tRNA(Asp) + 13 Gln-tRNA(Gln) + 12 Glu-tRNA(Glu) + 6 Gly-tRNA(Gly) + 3 His-tRNA(His) + 12 Ile-tRNA(Ile) + 21 Leu-tRNA(Leu) + 20 Lys-tRNA(Lys) + 3 Met-tRNA(Met) + 7 Phe-tRNA(Phe) + 11 Pro-tRNA(Pro) + 16 Ser-tRNA(Ser) + 10 Thr-tRNA(Thr) + 4 Tyr-tRNA(Tyr) + 19 Val-tRNA(Val) -> 766 H+ + 766 phosphate + 383 ADP + 383 GDP + 9 tRNA(Ala) + 13 tRNA(Arg) + 3 tRNA(Asn) + 9 tRNA(Asp) + 13 tRNA(Gln) + 12 tRNA(Glu) + 6 tRNA(Gly) + 3 tRNA(His) + 12 tRNA(Ile) + 21 tRNA(Leu) + 20 tRNA(Lys) + 3 tRNA(Met) + 7 tRNA(Phe) + 11 tRNA(Pro) + 16 tRNA(Ser) + 10 tRNA(Thr) + 4 tRNA(Tyr) + 19 tRNA(Val) + YNL096C_peptide | cytoplasm | - | - | -
r_YNL110C_peptide_translation | 886 H2O + 443 ATP + 443 GTP + 10 Ala-tRNA(Ala) + 8 Arg-tRNA(Arg) + 8 Asn-tRNA(Asn) + 10 Asp-tRNA(Asp) + 9 Gln-tRNA(Gln) + 28 Glu-tRNA(Glu) + 11 Gly-tRNA(Gly) + 6 His-tRNA(His) + 10 Ile-tRNA(Ile) + 19 Leu-tRNA(Leu) + 38 Lys-tRNA(Lys) + 6 Met-tRNA(Met) + 6 Phe-tRNA(Phe) + 6 Pro-tRNA(Pro) + 17 Ser-tRNA(Ser) + 11 Thr-tRNA(Thr) + Trp-tRNA(Trp) + 7 Tyr-tRNA(Tyr) + 10 Val-tRNA(Val) -> 886 H+ + 886 phosphate + 443 ADP + 443 GDP + 10 tRNA(Ala) + 8 tRNA(Arg) + 8 tRNA(Asn) + 10 tRNA(Asp) + 9 tRNA(Gln) + 28 tRNA(Glu) + 11 tRNA(Gly) + 6 tRNA(His) + 10 tRNA(Ile) + 19 tRNA(Leu) + 38 tRNA(Lys) + 6 tRNA(Met) + 6 tRNA(Phe) + 6 tRNA(Pro) + 17 tRNA(Ser) + 11 tRNA(Thr) + tRNA(Trp) + 7 tRNA(Tyr) + 10 tRNA(Val) + YNL110C_peptide | cytoplasm | - | - | -
r_YNL112W_peptide_translation | 2190 H2O + 1095 ATP + 1095 GTP + 28 Ala-tRNA(Ala) + 48 Arg-tRNA(Arg) + 29 Asn-tRNA(Asn) + 37 Asp-tRNA(Asp) + 5 Cys-tRNA(Cys) + 26 Gln-tRNA(Gln) + 31 Glu-tRNA(Glu) + 68 Gly-tRNA(Gly) + 8 His-tRNA(His) + 36 Ile-tRNA(Ile) + 34 Leu-tRNA(Leu) + 27 Lys-tRNA(Lys) + 13 Met-tRNA(Met) + 15 Phe-tRNA(Phe) + 27 Pro-tRNA(Pro) + 29 Ser-tRNA(Ser) + 27 Thr-tRNA(Thr) + 7 Trp-tRNA(Trp) + 25 Tyr-tRNA(Tyr) + 27 Val-tRNA(Val) -> 2190 H+ + 2190 phosphate + 1095 ADP + 1095 GDP + 28 tRNA(Ala) + 48 tRNA(Arg) + 29 tRNA(Asn) + 37 tRNA(Asp) + 5 tRNA(Cys) + 26 tRNA(Gln) + 31 tRNA(Glu) + 68 tRNA(Gly) + 8 tRNA(His) + 36 tRNA(Ile) + 34 tRNA(Leu) + 27 tRNA(Lys) + 13 tRNA(Met) + 15 tRNA(Phe) + 27 tRNA(Pro) + 29 tRNA(Ser) + 27 tRNA(Thr) + 7 tRNA(Trp) + 25 tRNA(Tyr) + 27 tRNA(Val) + YNL112W_peptide | cytoplasm | - | - | -
r_YNL162W_peptide_translation | 430 H2O + 215 ATP + 215 GTP + 6 Ala-tRNA(Ala) + 8 Arg-tRNA(Arg) + Asn-tRNA(Asn) + Asp-tRNA(Asp) + 5 Cys-tRNA(Cys) + 9 Gln-tRNA(Gln) + 3 Glu-tRNA(Glu) + 9 Gly-tRNA(Gly) + 4 His-tRNA(His) + 7 Leu-tRNA(Leu) + 23 Lys-tRNA(Lys) + 2 Met-tRNA(Met) + 5 Phe-tRNA(Phe) + 2 Pro-tRNA(Pro) + 2 Ser-tRNA(Ser) + 10 Thr-tRNA(Thr) + 3 Tyr-tRNA(Tyr) + 7 Val-tRNA(Val) -> 430 H+ + 430 phosphate + 215 ADP + 215 GDP + 6 tRNA(Ala) + 8 tRNA(Arg) + tRNA(Asn) + tRNA(Asp) + 5 tRNA(Cys) + 9 tRNA(Gln) + 3 tRNA(Glu) + 9 tRNA(Gly) + 4 tRNA(His) + 7 tRNA(Leu) + 23 tRNA(Lys) + 2 tRNA(Met) + 5 tRNA(Phe) + 2 tRNA(Pro) + 2 tRNA(Ser) + 10 tRNA(Thr) + 3 tRNA(Tyr) + 7 tRNA(Val) + YNL162W_peptide | cytoplasm | - | - | -
r_YNL163C_peptide_translation | 4446 H2O + 2223 ATP + 2223 GTP + 61 Ala-tRNA(Ala) + 54 Arg-tRNA(Arg) + 48 Asn-tRNA(Asn) + 71 Asp-tRNA(Asp) + 17 Cys-tRNA(Cys) + 42 Gln-tRNA(Gln) + 102 Glu-tRNA(Glu) + 61 Gly-tRNA(Gly) + 21 His-tRNA(His) + 76 Ile-tRNA(Ile) + 115 Leu-tRNA(Leu) + 71 Lys-tRNA(Lys) + 25 Met-tRNA(Met) + 42 Phe-tRNA(Phe) + 51 Pro-tRNA(Pro) + 92 Ser-tRNA(Ser) + 52 Thr-tRNA(Thr) + 9 Trp-tRNA(Trp) + 22 Tyr-tRNA(Tyr) + 79 Val-tRNA(Val) -> 4446 H+ + 4446 phosphate + 2223 ADP + 2223 GDP + 61 tRNA(Ala) + 54 tRNA(Arg) + 48 tRNA(Asn) + 71 tRNA(Asp) + 17 tRNA(Cys) + 42 tRNA(Gln) + 102 tRNA(Glu) + 61 tRNA(Gly) + 21 tRNA(His) + 76 tRNA(Ile) + 115 tRNA(Leu) + 71 tRNA(Lys) + 25 tRNA(Met) + 42 tRNA(Phe) + 51 tRNA(Pro) + 92 tRNA(Ser) + 52 tRNA(Thr) + 9 tRNA(Trp) + 22 tRNA(Tyr) + 79 tRNA(Val) + YNL163C_peptide | cytoplasm | - | - | -
r_YNL178W_peptide_translation | 966 H2O + 483 ATP + 483 GTP + 28 Ala-tRNA(Ala) + 20 Arg-tRNA(Arg) + 5 Asn-tRNA(Asn) + 9 Asp-tRNA(Asp) + Cys-tRNA(Cys) + 7 Gln-tRNA(Gln) + 22 Glu-tRNA(Glu) + 17 Gly-tRNA(Gly) + 2 His-tRNA(His) + 13 Ile-tRNA(Ile) + 19 Leu-tRNA(Leu) + 18 Lys-tRNA(Lys) + 7 Met-tRNA(Met) + 8 Phe-tRNA(Phe) + 11 Pro-tRNA(Pro) + 9 Ser-tRNA(Ser) + 13 Thr-tRNA(Thr) + 7 Tyr-tRNA(Tyr) + 25 Val-tRNA(Val) -> 966 H+ + 966 phosphate + 483 ADP + 483 GDP + 28 tRNA(Ala) + 20 tRNA(Arg) + 5 tRNA(Asn) + 9 tRNA(Asp) + tRNA(Cys) + 7 tRNA(Gln) + 22 tRNA(Glu) + 17 tRNA(Gly) + 2 tRNA(His) + 13 tRNA(Ile) + 19 tRNA(Leu) + 18 tRNA(Lys) + 7 tRNA(Met) + 8 tRNA(Phe) + 11 tRNA(Pro) + 9 tRNA(Ser) + 13 tRNA(Thr) + 7 tRNA(Tyr) + 25 tRNA(Val) + YNL178W_peptide | cytoplasm | - | - | -
r_YNL182C_peptide_translation | 2226 H2O + 1113 ATP + 1113 GTP + 25 Ala-tRNA(Ala) + 15 Arg-tRNA(Arg) + 42 Asn-tRNA(Asn) + 31 Asp-tRNA(Asp) + 10 Cys-tRNA(Cys) + 31 Gln-tRNA(Gln) + 34 Glu-tRNA(Glu) + 33 Gly-tRNA(Gly) + 12 His-tRNA(His) + 41 Ile-tRNA(Ile) + 62 Leu-tRNA(Leu) + 37 Lys-tRNA(Lys) + 8 Met-tRNA(Met) + 17 Phe-tRNA(Phe) + 17 Pro-tRNA(Pro) + 48 Ser-tRNA(Ser) + 36 Thr-tRNA(Thr) + 3 Trp-tRNA(Trp) + 18 Tyr-tRNA(Tyr) + 36 Val-tRNA(Val) -> 2226 H+ + 2226 phosphate + 1113 ADP + 1113 GDP + 25 tRNA(Ala) + 15 tRNA(Arg) + 42 tRNA(Asn) + 31 tRNA(Asp) + 10 tRNA(Cys) + 31 tRNA(Gln) + 34 tRNA(Glu) + 33 tRNA(Gly) + 12 tRNA(His) + 41 tRNA(Ile) + 62 tRNA(Leu) + 37 tRNA(Lys) + 8 tRNA(Met) + 17 tRNA(Phe) + 17 tRNA(Pro) + 48 tRNA(Ser) + 36 tRNA(Thr) + 3 tRNA(Trp) + 18 tRNA(Tyr) + 36 tRNA(Val) + YNL182C_peptide | cytoplasm | - | - | -
r_YNL224C_peptide_translation | 3074 H2O + 1537 ATP + 1537 GTP + 34 Ala-tRNA(Ala) + 44 Arg-tRNA(Arg) + 50 Asn-tRNA(Asn) + 63 Asp-tRNA(Asp) + 3 Cys-tRNA(Cys) + 20 Gln-tRNA(Gln) + 72 Glu-tRNA(Glu) + 51 Gly-tRNA(Gly) + 19 His-tRNA(His) + 49 Ile-tRNA(Ile) + 50 Leu-tRNA(Leu) + 68 Lys-tRNA(Lys) + 16 Met-tRNA(Met) + 29 Phe-tRNA(Phe) + 36 Pro-tRNA(Pro) + 71 Ser-tRNA(Ser) + 33 Thr-tRNA(Thr) + 4 Trp-tRNA(Trp) + 24 Tyr-tRNA(Tyr) + 32 Val-tRNA(Val) -> 3074 H+ + 3074 phosphate + 1537 ADP + 1537 GDP + 34 tRNA(Ala) + 44 tRNA(Arg) + 50 tRNA(Asn) + 63 tRNA(Asp) + 3 tRNA(Cys) + 20 tRNA(Gln) + 72 tRNA(Glu) + 51 tRNA(Gly) + 19 tRNA(His) + 49 tRNA(Ile) + 50 tRNA(Leu) + 68 tRNA(Lys) + 16 tRNA(Met) + 29 tRNA(Phe) + 36 tRNA(Pro) + 71 tRNA(Ser) + 33 tRNA(Thr) + 4 tRNA(Trp) + 24 tRNA(Tyr) + 32 tRNA(Val) + YNL224C_peptide | cytoplasm | - | - | -
r_YNL227C_peptide_translation | 2366 H2O + 1183 ATP + 1183 GTP + 33 Ala-tRNA(Ala) + 24 Arg-tRNA(Arg) + 40 Asn-tRNA(Asn) + 51 Asp-tRNA(Asp) + 6 Cys-tRNA(Cys) + 19 Gln-tRNA(Gln) + 64 Glu-tRNA(Glu) + 18 Gly-tRNA(Gly) + 10 His-tRNA(His) + 24 Ile-tRNA(Ile) + 45 Leu-tRNA(Leu) + 83 Lys-tRNA(Lys) + 8 Met-tRNA(Met) + 23 Phe-tRNA(Phe) + 11 Pro-tRNA(Pro) + 42 Ser-tRNA(Ser) + 33 Thr-tRNA(Thr) + 6 Trp-tRNA(Trp) + 24 Tyr-tRNA(Tyr) + 27 Val-tRNA(Val) -> 2366 H+ + 2366 phosphate + 1183 ADP + 1183 GDP + 33 tRNA(Ala) + 24 tRNA(Arg) + 40 tRNA(Asn) + 51 tRNA(Asp) + 6 tRNA(Cys) + 19 tRNA(Gln) + 64 tRNA(Glu) + 18 tRNA(Gly) + 10 tRNA(His) + 24 tRNA(Ile) + 45 tRNA(Leu) + 83 tRNA(Lys) + 8 tRNA(Met) + 23 tRNA(Phe) + 11 tRNA(Pro) + 42 tRNA(Ser) + 33 tRNA(Thr) + 6 tRNA(Trp) + 24 tRNA(Tyr) + 27 tRNA(Val) + YNL227C_peptide | cytoplasm | - | - | -
r_YNL301C_peptide_translation | 750 H2O + 375 ATP + 375 GTP + 20 Ala-tRNA(Ala) + 22 Arg-tRNA(Arg) + 6 Asn-tRNA(Asn) + 6 Asp-tRNA(Asp) + Cys-tRNA(Cys) + 4 Gln-tRNA(Gln) + 5 Glu-tRNA(Glu) + 15 Gly-tRNA(Gly) + 5 His-tRNA(His) + 8 Ile-tRNA(Ile) + 15 Leu-tRNA(Leu) + 19 Lys-tRNA(Lys) + 3 Met-tRNA(Met) + 9 Phe-tRNA(Phe) + 9 Pro-tRNA(Pro) + 9 Ser-tRNA(Ser) + 13 Thr-tRNA(Thr) + 2 Tyr-tRNA(Tyr) + 16 Val-tRNA(Val) -> 750 H+ + 750 phosphate + 375 ADP + 375 GDP + 20 tRNA(Ala) + 22 tRNA(Arg) + 6 tRNA(Asn) + 6 tRNA(Asp) + tRNA(Cys) + 4 tRNA(Gln) + 5 tRNA(Glu) + 15 tRNA(Gly) + 5 tRNA(His) + 8 tRNA(Ile) + 15 tRNA(Leu) + 19 tRNA(Lys) + 3 tRNA(Met) + 9 tRNA(Phe) + 9 tRNA(Pro) + 9 tRNA(Ser) + 13 tRNA(Thr) + 2 tRNA(Tyr) + 16 tRNA(Val) + YNL301C_peptide | cytoplasm | - | - | -
r_YNL302C_peptide_translation | 582 H2O + 291 ATP + 291 GTP + 14 Ala-tRNA(Ala) + 12 Arg-tRNA(Arg) + 5 Asn-tRNA(Asn) + 8 Asp-tRNA(Asp) + 8 Gln-tRNA(Gln) + 9 Glu-tRNA(Glu) + 15 Gly-tRNA(Gly) + 2 His-tRNA(His) + 10 Ile-tRNA(Ile) + 8 Leu-tRNA(Leu) + 11 Lys-tRNA(Lys) + 4 Met-tRNA(Met) + 3 Phe-tRNA(Phe) + 5 Pro-tRNA(Pro) + 10 Ser-tRNA(Ser) + 2 Thr-tRNA(Thr) + Trp-tRNA(Trp) + 6 Tyr-tRNA(Tyr) + 12 Val-tRNA(Val) -> 582 H+ + 582 phosphate + 291 ADP + 291 GDP + 14 tRNA(Ala) + 12 tRNA(Arg) + 5 tRNA(Asn) + 8 tRNA(Asp) + 8 tRNA(Gln) + 9 tRNA(Glu) + 15 tRNA(Gly) + 2 tRNA(His) + 10 tRNA(Ile) + 8 tRNA(Leu) + 11 tRNA(Lys) + 4 tRNA(Met) + 3 tRNA(Phe) + 5 tRNA(Pro) + 10 tRNA(Ser) + 2 tRNA(Thr) + tRNA(Trp) + 6 tRNA(Tyr) + 12 tRNA(Val) + YNL302C_peptide | cytoplasm | - | - | -
r_YNR038W_peptide_translation | 2522 H2O + 1261 ATP + 1261 GTP + 33 Ala-tRNA(Ala) + 22 Arg-tRNA(Arg) + 49 Asn-tRNA(Asn) + 34 Asp-tRNA(Asp) + 5 Cys-tRNA(Cys) + 29 Gln-tRNA(Gln) + 41 Glu-tRNA(Glu) + 22 Gly-tRNA(Gly) + 11 His-tRNA(His) + 49 Ile-tRNA(Ile) + 75 Leu-tRNA(Leu) + 45 Lys-tRNA(Lys) + 10 Met-tRNA(Met) + 22 Phe-tRNA(Phe) + 27 Pro-tRNA(Pro) + 68 Ser-tRNA(Ser) + 43 Thr-tRNA(Thr) + 2 Trp-tRNA(Trp) + 16 Tyr-tRNA(Tyr) + 27 Val-tRNA(Val) -> 2522 H+ + 2522 phosphate + 1261 ADP + 1261 GDP + 33 tRNA(Ala) + 22 tRNA(Arg) + 49 tRNA(Asn) + 34 tRNA(Asp) + 5 tRNA(Cys) + 29 tRNA(Gln) + 41 tRNA(Glu) + 22 tRNA(Gly) + 11 tRNA(His) + 49 tRNA(Ile) + 75 tRNA(Leu) + 45 tRNA(Lys) + 10 tRNA(Met) + 22 tRNA(Phe) + 27 tRNA(Pro) + 68 tRNA(Ser) + 43 tRNA(Thr) + 2 tRNA(Trp) + 16 tRNA(Tyr) + 27 tRNA(Val) + YNR038W_peptide | cytoplasm | - | - | -
r_YNR053C_peptide_translation | 1950 H2O + 975 ATP + 975 GTP + 27 Ala-tRNA(Ala) + 34 Arg-tRNA(Arg) + 18 Asn-tRNA(Asn) + 28 Asp-tRNA(Asp) + 5 Cys-tRNA(Cys) + 20 Gln-tRNA(Gln) + 38 Glu-tRNA(Glu) + 31 Gly-tRNA(Gly) + 10 His-tRNA(His) + 30 Ile-tRNA(Ile) + 40 Leu-tRNA(Leu) + 53 Lys-tRNA(Lys) + 7 Met-tRNA(Met) + 16 Phe-tRNA(Phe) + 23 Pro-tRNA(Pro) + 31 Ser-tRNA(Ser) + 26 Thr-tRNA(Thr) + 8 Trp-tRNA(Trp) + 12 Tyr-tRNA(Tyr) + 30 Val-tRNA(Val) -> 1950 H+ + 1950 phosphate + 975 ADP + 975 GDP + 27 tRNA(Ala) + 34 tRNA(Arg) + 18 tRNA(Asn) + 28 tRNA(Asp) + 5 tRNA(Cys) + 20 tRNA(Gln) + 38 tRNA(Glu) + 31 tRNA(Gly) + 10 tRNA(His) + 30 tRNA(Ile) + 40 tRNA(Leu) + 53 tRNA(Lys) + 7 tRNA(Met) + 16 tRNA(Phe) + 23 tRNA(Pro) + 31 tRNA(Ser) + 26 tRNA(Thr) + 8 tRNA(Trp) + 12 tRNA(Tyr) + 30 tRNA(Val) + YNR053C_peptide | cytoplasm | - | - | -
r_YNR054C_peptide_translation | 1270 H2O + 635 ATP + 635 GTP + 16 Ala-tRNA(Ala) + 17 Arg-tRNA(Arg) + 18 Asn-tRNA(Asn) + 23 Asp-tRNA(Asp) + Cys-tRNA(Cys) + 18 Gln-tRNA(Gln) + 37 Glu-tRNA(Glu) + 16 Gly-tRNA(Gly) + 5 His-tRNA(His) + 18 Ile-tRNA(Ile) + 20 Leu-tRNA(Leu) + 44 Lys-tRNA(Lys) + 6 Met-tRNA(Met) + 11 Phe-tRNA(Phe) + 7 Pro-tRNA(Pro) + 26 Ser-tRNA(Ser) + 12 Thr-tRNA(Thr) + 2 Trp-tRNA(Trp) + 6 Tyr-tRNA(Tyr) + 14 Val-tRNA(Val) -> 1270 H+ + 1270 phosphate + 635 ADP + 635 GDP + 16 tRNA(Ala) + 17 tRNA(Arg) + 18 tRNA(Asn) + 23 tRNA(Asp) + tRNA(Cys) + 18 tRNA(Gln) + 37 tRNA(Glu) + 16 tRNA(Gly) + 5 tRNA(His) + 18 tRNA(Ile) + 20 tRNA(Leu) + 44 tRNA(Lys) + 6 tRNA(Met) + 11 tRNA(Phe) + 7 tRNA(Pro) + 26 tRNA(Ser) + 12 tRNA(Thr) + 2 tRNA(Trp) + 6 tRNA(Tyr) + 14 tRNA(Val) + YNR054C_peptide | cytoplasm | - | - | -
r_YOL010W_peptide_translation | 1474 H2O + 737 ATP + 737 GTP + 22 Ala-tRNA(Ala) + 16 Arg-tRNA(Arg) + 13 Asn-tRNA(Asn) + 15 Asp-tRNA(Asp) + 4 Cys-tRNA(Cys) + 9 Gln-tRNA(Gln) + 24 Glu-tRNA(Glu) + 33 Gly-tRNA(Gly) + 5 His-tRNA(His) + 40 Ile-tRNA(Ile) + 29 Leu-tRNA(Leu) + 29 Lys-tRNA(Lys) + 9 Met-tRNA(Met) + 13 Phe-tRNA(Phe) + 18 Pro-tRNA(Pro) + 31 Ser-tRNA(Ser) + 19 Thr-tRNA(Thr) + 4 Trp-tRNA(Trp) + 9 Tyr-tRNA(Tyr) + 26 Val-tRNA(Val) -> 1474 H+ + 1474 phosphate + 737 ADP + 737 GDP + 22 tRNA(Ala) + 16 tRNA(Arg) + 13 tRNA(Asn) + 15 tRNA(Asp) + 4 tRNA(Cys) + 9 tRNA(Gln) + 24 tRNA(Glu) + 33 tRNA(Gly) + 5 tRNA(His) + 40 tRNA(Ile) + 29 tRNA(Leu) + 29 tRNA(Lys) + 9 tRNA(Met) + 13 tRNA(Phe) + 18 tRNA(Pro) + 31 tRNA(Ser) + 19 tRNA(Thr) + 4 tRNA(Trp) + 9 tRNA(Tyr) + 26 tRNA(Val) + YOL010W_peptide | cytoplasm | - | - | -
r_YOL038W_peptide_translation | 1022 H2O + 511 ATP + 511 GTP + 13 Ala-tRNA(Ala) + 16 Arg-tRNA(Arg) + 7 Asn-tRNA(Asn) + 13 Asp-tRNA(Asp) + 4 Cys-tRNA(Cys) + 16 Gln-tRNA(Gln) + 22 Glu-tRNA(Glu) + 15 Gly-tRNA(Gly) + 4 His-tRNA(His) + 14 Ile-tRNA(Ile) + 18 Leu-tRNA(Leu) + 19 Lys-tRNA(Lys) + 2 Met-tRNA(Met) + 6 Phe-tRNA(Phe) + 10 Pro-tRNA(Pro) + 23 Ser-tRNA(Ser) + 17 Thr-tRNA(Thr) + Trp-tRNA(Trp) + 9 Tyr-tRNA(Tyr) + 26 Val-tRNA(Val) -> 1022 H+ + 1022 phosphate + 511 ADP + 511 GDP + 13 tRNA(Ala) + 16 tRNA(Arg) + 7 tRNA(Asn) + 13 tRNA(Asp) + 4 tRNA(Cys) + 16 tRNA(Gln) + 22 tRNA(Glu) + 15 tRNA(Gly) + 4 tRNA(His) + 14 tRNA(Ile) + 18 tRNA(Leu) + 19 tRNA(Lys) + 2 tRNA(Met) + 6 tRNA(Phe) + 10 tRNA(Pro) + 23 tRNA(Ser) + 17 tRNA(Thr) + tRNA(Trp) + 9 tRNA(Tyr) + 26 tRNA(Val) + YOL038W_peptide | cytoplasm | - | - | -